Glycolysis / Gluconeogenesis in Lacticaseibacillus rhamnosus
Subsystem of Lactobacillus rhamnosus strain Lr108 (Tjmoutinho/Lactobacillus), a genome-scale metabolic model of Lacticaseibacillus rhamnosus. It holds 23 reactions and 32 genes.
The model file names no subsystems; reactions are grouped by the subsystem or pathway that their identifiers have in BiGG, VMH, KEGG or MetaCyc, so a group may be only a fragment of its pathway.

1. ATP:oxaloacetate carboxy-lyase (transphosphorylating;phosphoenolpyruvate-forming) (rxn00247_c), EC 4.1.1.49
   ATP + Oxaloacetate → ADP + CO2 + Phosphoenolpyruvate  (cytosol)
   Genes: 47715__SBML_DOT^SBML_DOT__peg_._1602

2. ITP:oxaloacetate carboxy-lyase (adding ITP; phosphoenolpyruvate-forming) (rxn00519_c), EC 4.1.1.32
   Oxaloacetate + ITP ⇌ CO2 + Phosphoenolpyruvate + IDP  (cytosol)
   Genes: 47715__SBML_DOT^SBML_DOT__peg_._1595

3. ATP:pyruvate 2-O-phosphotransferase (rxn00148_c), EC 2.7.1.40
   ATP + Pyruvate ⇌ ADP + Phosphoenolpyruvate + H+  (cytosol)
   Genes: 47715__SBML_DOT^SBML_DOT__peg_._1487

4. 2-phospho-D-glycerate hydro-lyase (phosphoenolpyruvate-forming) (rxn00459_c), EC 4.2.1.11
   2-Phospho-D-glycerate ⇌ H2O + Phosphoenolpyruvate  (cytosol)
   Genes: 47715__SBML_DOT^SBML_DOT__peg_._1862

5. Salicin 6-phosphate glucohydrolase (rxn03482_c), EC 3.2.1.86
   H2O + Salicin-6P → beta-D-Glucose 6-phosphate + Saligenin  (cytosol)
   Genes: (47715__SBML_DOT^SBML_DOT__peg_._1437 or 47715__SBML_DOT^SBML_DOT__peg_._2395) or (47715__SBML_DOT^SBML_DOT__peg_._1437 or 47715__SBML_DOT^SBML_DOT__peg_._2395)

6. beta-D-Glucose 6-phosphate ketol-isomerase (rxn02380_c), EC 5.3.1.9
   beta-D-Glucose 6-phosphate ⇌ D-fructose-6-phosphate  (cytosol)
   Genes: 47715__SBML_DOT^SBML_DOT__peg_._1529 or 47715__SBML_DOT^SBML_DOT__peg_._2545

7. ATP:beta-D-glucose 6-phosphotransferase (rxn01169_c), EC 2.7.1.1, 2.7.1.2
   ATP + beta-D-Glucose ⇌ ADP + H+ + beta-D-Glucose 6-phosphate  (cytosol)
   Genes: 47715__SBML_DOT^SBML_DOT__peg_._178 or 47715__SBML_DOT^SBML_DOT__peg_._179

8. alpha-D-Glucose 6-phosphate ketol-isomerase (rxn01977_c), EC 5.1.3.15, 5.3.1.9
   D-glucose-6-phosphate ⇌ beta-D-Glucose 6-phosphate  (cytosol)
   Genes: 47715__SBML_DOT^SBML_DOT__peg_._1529 or 47715__SBML_DOT^SBML_DOT__peg_._2545

9. D-Glyceraldehyde-3-phosphate:NAD+ oxidoreductase(phosphorylating) (rxn00781_c), EC 1.2.1.12, 1.2.1.59
   NAD + Phosphate + Glyceraldehyde3-phosphate ⇌ NADH + H+ + 1,3-Bisphospho-D-glycerate  (cytosol)
   Genes: 47715__SBML_DOT^SBML_DOT__peg_._1859

10. ATP:3-phospho-D-glycerate 1-phosphotransferase (rxn01100_c), EC 2.7.2.3
   ATP + 3-Phosphoglycerate ⇌ ADP + 1,3-Bisphospho-D-glycerate  (cytosol)
   Genes: 47715__SBML_DOT^SBML_DOT__peg_._1860

11. 3-phospho-D-glycerate 1,2-phosphomutase (rxn01216_c), EC 5.4.2.1, 5.4.2.4
   H+ + 1,3-Bisphospho-D-glycerate ⇌ DPG  (cytosol)
   Genes: 47715__SBML_DOT^SBML_DOT__peg_._1842

12. GTP:oxaloacetate carboxy-lyase (adding GTP;phosphoenolpyruvate-forming) (rxn00305_c), EC 4.1.1.32
   Oxaloacetate + GTP → CO2 + GDP + Phosphoenolpyruvate  (cytosol)
   Genes: 47715__SBML_DOT^SBML_DOT__peg_._1595

13. (S)-Lactate:NAD+ oxidoreductase (rxn00499_c), EC 1.1.1.27
   NAD + L-Lactate ⇌ NADH + Pyruvate + H+  (cytosol)
   Genes: (47715__SBML_DOT^SBML_DOT__peg_._1138 or 47715__SBML_DOT^SBML_DOT__peg_._2738 or 47715__SBML_DOT^SBML_DOT__peg_._870 or 47715__SBML_DOT^SBML_DOT__peg_._957) or (47715__SBML_DOT^SBML_DOT__peg_._1138 or 47715__SBML_DOT^SBML_DOT__peg_._2738 or 47715__SBML_DOT^SBML_DOT__peg_._870 or 47715__SBML_DOT^SBML_DOT__peg_._957)

14. pyruvate:thiamin diphosphate acetaldehydetransferase (decarboxylating) (rxn00011_c), EC 1.2.4.1, 2.2.1.6, 4.1.1.1
   Pyruvate + TPP + H+ → CO2 + 2-Hydroxyethyl-ThPP  (cytosol)
   Genes: 47715__SBML_DOT^SBML_DOT__peg_._2894 or (47715__SBML_DOT^SBML_DOT__peg_._1141 and 47715__SBML_DOT^SBML_DOT__peg_._1142)

15. 2-(alpha-Hydroxyethyl)thiamine diphosphate:lipoamide (rxn02342_c), EC 1.2.4.1
   Lipoamide + 2-Hydroxyethyl-ThPP ⇌ TPP + S-Acetyldihydrolipoamide  (cytosol)
   Genes: 47715__SBML_DOT^SBML_DOT__peg_._1141 and 47715__SBML_DOT^SBML_DOT__peg_._1142

16. acetyl-CoA:enzyme N6-(dihydrolipoyl)lysine S-acetyltransferase (rxn01871_c), EC 2.3.1.12
   Acetyl-CoA + Dihydrolipoamide ⇌ CoA + S-Acetyldihydrolipoamide  (cytosol)
   Genes: 47715__SBML_DOT^SBML_DOT__peg_._1140

17. D-glyceraldehyde-3-phosphate aldose-ketose-isomerase (rxn00747_c), EC 5.3.1.1
   Glyceraldehyde3-phosphate ⇌ Glycerone-phosphate  (cytosol)
   Genes: 47715__SBML_DOT^SBML_DOT__peg_._654 or 47715__SBML_DOT^SBML_DOT__peg_._1861

18. D-Glucose-1-phosphate:D-glucose-1-phosphate 6-phosphotransferase (rxn00705_c), EC 2.7.1.41
   2 H+ + 2 Glucose-1-phosphate ⇌ D-Glucose + alpha-D-glucose-1,6-biphosphate  (cytosol)
   Genes: 47715__SBML_DOT^SBML_DOT__peg_._394 or 47715__SBML_DOT^SBML_DOT__peg_._526

19. D-glucose 1-epimerase (rxn01171_c), EC 5.1.3.3
   D-Glucose ⇌ beta-D-Glucose  (cytosol)
   Genes: 47715__SBML_DOT^SBML_DOT__peg_._1983 or 47715__SBML_DOT^SBML_DOT__peg_._564

20. Arbutin 6-phosphate glucohydrolase (rxn03481_c), EC 3.2.1.86
   H2O + Arbutin-6P → Quinol + beta-D-Glucose 6-phosphate  (cytosol)
   Genes: (47715__SBML_DOT^SBML_DOT__peg_._1437 or 47715__SBML_DOT^SBML_DOT__peg_._2395) or (47715__SBML_DOT^SBML_DOT__peg_._1437 or 47715__SBML_DOT^SBML_DOT__peg_._2395)

21. 2-Phospho-D-glycerate 2,3-phosphomutase (rxn01106_c), EC 5.4.2.1, 5.4.2.11, 5.4.2.12
   2-Phospho-D-glycerate ⇌ 3-Phosphoglycerate  (cytosol)
   Genes: 47715__SBML_DOT^SBML_DOT__peg_._1041 or 47715__SBML_DOT^SBML_DOT__peg_._2014

22. Ethanol:NAD+ oxidoreductase (rxn00543_c), EC 1.1.1.1, 1.1.1.71
   NAD + Ethanol ⇌ NADH + H+ + Acetaldehyde  (cytosol)
   Genes: (47715__SBML_DOT^SBML_DOT__peg_._1627 or 47715__SBML_DOT^SBML_DOT__peg_._385) or (47715__SBML_DOT^SBML_DOT__peg_._1627 or 47715__SBML_DOT^SBML_DOT__peg_._385)

23. alpha-D-Glucose 1-phosphate 1,6-phosphomutase (rxn00704_c), EC 5.4.2.2, 5.4.2.5
   Glucose-1-phosphate ⇌ D-glucose-6-phosphate  (cytosol)
   Genes: 47715__SBML_DOT^SBML_DOT__peg_._1875